Biosynthesis of cofactors - Longispora agrisoli K20-0274
KEGG pathway lon01240
Organism: Longispora agrisoli K20-0274
The steps and any description are KEGG's general ones. This genome's genes are matched to them by orthology.
Only part of this genome's gene assignments is listed here.
Class: Pathway map

Reactions:
* Futalosine => Dehypoxanthine futalosine. Futalosine + H2O <=> Dehypoxanthine futalosine + Hypoxanthine (R08587, EC 3.2.2.26). Catalysed by futalosine hydrolase: mqnB (R8Z50_33570).
* D-Ribose 5-phosphate + D-Glyceraldehyde 3-phosphate + L-Glutamine => Pyridoxal phosphate. D-Ribose 5-phosphate + D-Glyceraldehyde 3-phosphate + L-Glutamine <=> Pyridoxal phosphate + L-Glutamate + 3 H2O + Orthophosphate (R10089, EC 4.3.3.6). Catalysed by pyridoxal 5'-phosphate synthase pdxS subunit: pdxS (R8Z50_09790).
* Enzyme N6-(dihydrolipoyl)lysine <=> Enzyme N6-(lipoyl)lysine. Enzyme N6-(dihydrolipoyl)lysine + NAD+ <=> Enzyme N6-(lipoyl)lysine + NADH + H+ (R07618, EC 1.8.1.4). Catalysed by dihydrolipoyl dehydrogenase: lpdA (R8Z50_24740), lpdA (R8Z50_29470).
* L-Methionine => S-Adenosyl-L-methionine. Orthophosphate + Diphosphate + S-Adenosyl-L-methionine <=> ATP + L-Methionine + H2O (R00177, EC 2.5.1.6). Catalysed by S-adenosylmethionine synthetase: metK (R8Z50_10060).
